AGORA2 Pseudomonas putida S12: Pentose phosphate pathway
Organism: Pseudomonas putida S12
23 reactions and 23 genes.
Reactions are grouped by the subsystem they have in other AGORA2 strains.

1. Deoxyribokinase, EC 2.7.1.15
   ATP + 2-deoxy-D-ribose -> 2-deoxy-D-ribose 5-phosphate(2-) + ADP + proton  (cytoplasm)
   Genes: RPPX_RS19520
   Rhea 30874; KEGG R02750; MetaNetX MNXR97781

2. Sedoheptulose 1,7-bisphosphate D-glyceraldehyde-3-phosphate-lyase, EC 4.1.2.13
   Sedoheptulose 1,7-bisphosphate <-> Dihydroxyacetone phosphate + D-Erythrose 4-phosphate  (cytoplasm)
   Genes: RPPX_RS11720
   MetaNetX MNXR2186

3. Transaldolase, EC 2.2.1.2
   Glyceraldehyde 3-phosphate + Sedoheptulose 7-phosphate <-> D-Erythrose 4-phosphate + D-Fructose 6-phosphate  (cytoplasm)
   Genes: 1215087.3.1586_41.peg
   KEGG R01827; MetaNetX MNXR104715

4. Transketolase, EC 2.2.1.1
   D-Erythrose 4-phosphate + D-xylulose 5-phosphate(2-) <-> D-Fructose 6-phosphate + Glyceraldehyde 3-phosphate  (cytoplasm)
   Genes: 1215087.3.2520_43.peg or 1215087.3.2521_44.peg or 1215087.3.485_42.peg
   KEGG R01830; MetaNetX MNXR104869

5. Transketolase, EC 2.2.1.1
   alpha-D-Ribose 5-phosphate + D-xylulose 5-phosphate(2-) <-> Glyceraldehyde 3-phosphate + Sedoheptulose 7-phosphate  (cytoplasm)
   Genes: 1215087.3.2520_43.peg or 1215087.3.2521_44.peg or 1215087.3.485_42.peg
   MetaNetX MNXR104868

6. beta-D-Glucose-6-phosphateNADP+ 1-oxoreductase, EC 1.1.1.49
   beta-D-glucose 6-phosphate + Nicotinamide adenine dinucleotide phosphate <-> 6-phospho-D-glucono-1,5-lactone + proton + Nicotinamide adenine dinucleotide phosphate - reduced  (cytoplasm)
   Genes: 1215087.3.1135_46.peg or 1215087.3.2503_46.peg
   MetaNetX MNXR2456

7. Glucose 6-Phosphate Dehydrogenase, EC 1.1.1.363, 1.1.1.49
   D-Glucose 6-phosphate + Nicotinamide adenine dinucleotide phosphate <-> 6-phospho-D-glucono-1,5-lactone + proton + Nicotinamide adenine dinucleotide phosphate - reduced  (cytoplasm)
   Genes: 1215087.3.1135_46.peg or 1215087.3.2503_46.peg
   Rhea 15844; KEGG R00835; MetaNetX MNXR99907

8. 6-Phosphogluconolactonase, EC 3.1.1.31
   6-phospho-D-glucono-1,5-lactone + Water -> 6-Phospho-D-gluconate + proton  (cytoplasm)
   Genes: 1215087.3.3449_31.peg
   Rhea 12559; KEGG R02035; MetaNetX MNXR102539

9. 6-phosphogluconate dehydratase, EC 4.2.1.12
   6-Phospho-D-gluconate -> 2-Dehydro-3-deoxy-D-gluconate 6-phosphate + Water  (cytoplasm)
   Genes: 1215087.3.3436_2.peg
   MetaNetX MNXR1874

10. 2-dehydro-3-deoxy-phosphogluconate aldolase, EC 4.1.2.14
   2-Dehydro-3-deoxy-D-gluconate 6-phosphate -> Glyceraldehyde 3-phosphate + Pyruvate  (cytoplasm)

11. Phosphogluconate Dehydrogenase, EC 1.1.1.351, 1.1.1.44
   6-Phospho-D-gluconate + Nicotinamide adenine dinucleotide phosphate -> Carbon dioxide + Nicotinamide adenine dinucleotide phosphate - reduced + D-ribulose 5-phosphate(2-)  (cytoplasm)
   Genes: 1215087.3.1134_18.peg
   Rhea 10119; KEGG R01528; MetaNetX MNXR100389

12. Ribulose 5-Phosphate 3-Epimerase, EC 5.1.3.1
   D-ribulose 5-phosphate(2-) <-> D-xylulose 5-phosphate(2-)  (cytoplasm)
   Genes: RPPX_RS07190
   KEGG R01529; MetaNetX MNXR104083

13. Ribose-5-Phosphate Isomerase, EC 5.3.1.6
   alpha-D-Ribose 5-phosphate <-> D-ribulose 5-phosphate(2-)  (cytoplasm)
   Genes: RPPX_RS10750
   MetaNetX MNXR104084

14. Glucose dehydrogenase (ubiquinone-8 as acceptor), periplasmatic
   D-glucose [periplasm] + Water [periplasm] + Ubiquinone-8 [cytoplasm] -> D-gluconate [periplasm] + proton [periplasm] + Ubiquinol-8 [cytoplasm]

15. beta-D-Glucose:NAD+ 1-oxoreductase, EC 1.1.1.47
   beta D-glucose + Nicotinamide adenine dinucleotide <-> Gluconolactone + proton + Nicotinamide adenine dinucleotide - reduced  (cytoplasm)
   Genes: 1215087.3.2170_16.peg
   MetaNetX MNXR14840

16. D-Glucono-1,5-lactone lactonohydrolase, EC 3.1.1.17
   Gluconolactone + Water <-> D-gluconate + proton  (cytoplasm)
   Genes: RPPX_RS03285 or RPPX_RS21630
   MetaNetX MNXR5689

17. gluconate 2-dehydrogenase (acceptor), EC 1.1.99.3
   Flavin adenine dinucleotide oxidized + D-gluconate -> 2-Dehydro-D-gluconate + Flavin adenine dinucleotide reduced  (cytoplasm)
   Genes: RPPX_RS21390 or RPPX_RS21385 or RPPX_RS21395
   MetaNetX MNXR82947

18. gluconokinase, EC 2.7.1.12
   ATP + D-gluconate -> 6-Phospho-D-gluconate + ADP + proton  (cytoplasm)
   Genes: RPPX_RS21265
   Rhea 19436; KEGG R01737; MetaNetX MNXR100390

19. beta-D-Glucose:NADP+ 1-oxoreductase, EC 1.1.1.47
   beta D-glucose + Nicotinamide adenine dinucleotide phosphate <-> Gluconolactone + proton + Nicotinamide adenine dinucleotide phosphate - reduced  (cytoplasm)
   Genes: 1215087.3.2170_16.peg
   MetaNetX MNXR6068

20. beta-D-Glucose:quinone 1-oxoreductase (menaquinone), irreversible
   beta D-glucose + Menaquinone 8 -> Gluconolactone + Menaquinol 8  (cytoplasm)
   Genes: 1215087.3.92_17.peg

21. beta-D-Glucose:quinone 1-oxoreductase (ubiquinone), irreversible
   beta D-glucose + Ubiquinone-8 -> Gluconolactone + Ubiquinol-8  (cytoplasm)
   Genes: 1215087.3.92_17.peg

22. Ribokinase, EC 2.7.1.15
   ATP + D-ribose -> ADP + proton + alpha-D-Ribose 5-phosphate  (cytoplasm)
   Genes: RPPX_RS19520
   MetaNetX MNXR103431

23. Phosphoribosylpyrophosphate Synthetase, EC 2.7.6.1
   ATP + alpha-D-Ribose 5-phosphate <-> AMP + proton + 5-Phospho-alpha-D-ribose 1-diphosphate  (cytoplasm)
   Genes: RPPX_RS24185 or RPPX_RS05550
   MetaNetX MNXR103215